GCA_003479805.1 (dienerlab/2026_strain_course): ammonia assimilation cycle II
Organism: an organism or community that the file does not name
5 reactions and 7 genes.

- ATP + NH3 + Undecaprenyl-diphospho-N-acetylmuramoyl-(N-acetylglucosamine)-L-alanyl-D-glutamyl-L-lysyl-D-alanyl-D-alanine -> Phosphate + H+ + ADP + Undecaprenyl-diphospho-N-acetylmuramoyl-(N-acetylglucosamine)-L-alanyl-D-glutaminyl-L-lysyl-D-alanyl-D-alanine in the cytosol. glutamine synthetase, putative (EC 6.3.1.2), encoded by QUHV01000004_1_25 or QUHV01000015_1_46.
- ATP + NH3 + Undecaprenyl-diphospho-N-acetylmuramoyl--N-acetylglucosamine-L-ala-D-glu-meso-2-6-diaminopimeloyl-D-ala-D-ala -> Phosphate + H+ + ADP + Undecaprenyl-diphospho-N-acetylmuramoyl-(N-acetylglucosamine)-L-alanyl-D-glutaminyl-meso-2,6-diaminopimeloyl-D-alanyl-D-alanine in the cytosol. glutamine synthetase, putative (EC 6.3.1.2), encoded by QUHV01000004_1_25 or QUHV01000015_1_46.
- H2O + NADP + L-Glutamate <-> H+ + NADPH + 2-Oxoglutarate + NH3 in the cytosol. L-Glutamate:NADP+ oxidoreductase (deaminating) (EC 1.4.1.3, 1.4.1.4), encoded by ((QUHV01000001_1_30 or QUHV01000010_1_32 or QUHV01000018_1_22) and QUHV01000015_1_47) or QUHV01000006_1_106.
- 2 H+ + 2-Oxoglutarate + L-Glutamine + 2 Reducedferredoxin -> 2 L-Glutamate + 2 Oxidizedferredoxin in the cytosol. L-Glutamate:ferredoxin oxidoreductase (transaminating) (EC 1.4.7.1), encoded by QUHV01000015_1_47.
- ATP + L-Glutamate + NH3 -> Phosphate + H+ + ADP + L-Glutamine in the cytosol. L-Glutamate:ammonia ligase (ADP-forming) (EC 6.3.1.2), encoded by QUHV01000004_1_25 or QUHV01000015_1_46.